ROS detoxification in Salmonella enterica subsp enterica serovar Agona str 05 O 06
Subsystem of AGORA2 Salmonella enterica subsp enterica serovar Agona str 05 O 06, a genome-scale metabolic model of Salmonella enterica subsp enterica serovar Agona str 05 O 06, version 2.01. It holds 3 reactions and 9 genes.

- 2 proton + 2 superoxide => Hydrogen peroxide + O2 in the cytosol. Superoxide Dismutase (EC 1.15.1.1), encoded by SA05_RS18145 or (SA05_RS09725 or WP_000007294.1) or SA05_RS09765 or WP_000122632.1. KEGG R00275; MetaNetX MNXR104498.
- Hydrogen peroxide + Reduced thioredoxin => 2 Water + Oxidized thioredoxin in the cytosol. hydrogen peroxide reductase (thioredoxin) (EC 1.11.1.7), encoded by SA05_RS19390. MetaNetX MNXR84323.
- 2 Hydrogen peroxide => 2 Water + O2 in the cytosol. Hydrogen-Peroxide:Hydrogen-Peroxide Oxidoreductase Ec:1.11.1.6, encoded by (WP_000019105.1 or SA05_RS23995 or SA05_RS18400) or (SA05_RS23995 or WP_000019105.1 or SA05_RS18400). MetaNetX MNXR1045.

Genes: SA05_RS18145, SA05_RS09725, WP_000007294.1, SA05_RS09765, WP_000122632.1, SA05_RS19390, WP_000019105.1, SA05_RS23995, SA05_RS18400